2014_05_15_model (marichards/methanococcus): Ubiquinone and other terpenoid-quinone biosynthesis
Organism: an organism or community that the file does not name
15 reactions and 8 genes.
The model file names no subsystems; reactions are grouped by the subsystem or pathway that their identifiers have in BiGG, VMH, KEGG or MetaCyc, so a group may be only a fragment of its pathway.

1. L-Tyrosine:2-oxoglutarate aminotransferase, EC 2.6.1.1, 2.6.1.5, 2.6.1.57
   2-Oxoglutarate + L-Tyrosine <=> L-Glutamate + p-hydroxyphenylpyruvate  (cytosol)
   Genes: mmp1072 or (mmp1216 and mmp1527)

2. chorismate pyruvate-lyase (4-hydroxybenzoate-forming), EC 4.1.3.40
   Chorismate => Pyruvate + 4-Hydroxybenzoate  (cytosol)
   Genes: mmp0543

3. Hydroxybenzoate octaprenyltransferase, EC 2.5.1.-, 2.5.1.39
   4-Hydroxybenzoate + Farnesylfarnesylgeraniol => PPi + 3-Octaprenyl-4-hydroxybenzoate  (cytosol)

4. Octaprenyl-hydroxybenzoate decarboxylase, EC 4.1.1.-
   H + 3-Octaprenyl-4-hydroxybenzoate => CO2 + 2-Octaprenylphenol  (cytosol)
   Genes: mmp1288 and mmp1552

5. O-succinylbenzoate-CoA synthase, EC 4.2.1.113
   H2O + Succinylbenzoate <=> SHCHC  (cytosol)

6. rxn03397_c0, EC 2.1.1.201
   S-Adenosyl-L-methionine + 2-Octaprenyl-6-methoxy-1_4-benzoquinone => H + S-Adenosyl-homocysteine + 2-Octaprenyl-3-methyl-6-methoxy-1_4-benzoquinone  (cytosol)
   Genes: mmp0497

7. 2-Octaprenyl-3-methyl-6-methoxy-1,4-benzoquinone ,NADPH2:oxygen, EC 1.14.13.-
   NADPH + O2 + 2-Octaprenyl-3-methyl-6-methoxy-1_4-benzoquinone => H2O + NADP + 2-Octaprenyl-3-methyl-5-hydroxy-6-methoxy-1_4-benzoquinone  (cytosol)
   Genes: mmp0388

8. 3-demethylubiquinone-9 3-o-methyltransferase, EC 2.1.1.64
   S-Adenosyl-L-methionine + 2-Octaprenyl-3-methyl-5-hydroxy-6-methoxy-1_4-benzoquinone => S-Adenosyl-homocysteine + Ubiquinone-8  (cytosol)

9. 2-octaprenyl-6-hydroxyphenol methylase, EC 2.1.1.222
   S-Adenosyl-L-methionine + 2-Octaprenyl-6-hydroxyphenol => H + S-Adenosyl-homocysteine + 2-Octaprenyl-6-methoxyphenol  (cytosol)

10. O-Succinylbenzoate:CoA ligase (AMP-forming), EC 6.2.1.26
   H + CoA + ATP + Succinylbenzoate <=> PPi + AMP + Succinylbenzoyl-CoA  (cytosol)

11. rxn05024, EC 4.1.3.36
   H + Succinylbenzoyl-CoA => H2O + 1_4-Dihydroxy-2-naphthoyl-CoA  (cytosol)

12. rxn05023, EC 3.1.2.28
   H2O + 1_4-Dihydroxy-2-naphthoyl-CoA => H + CoA + 1-4-Dihydroxy-2-naphthoate  (cytosol)

13. Chorismate hydroxymutase, EC 5.4.4.2, 5.4.99.6
   Chorismate <=> Isochorismate  (cytosol)

14. 2-succinyl-5-enolpyruvyl-6-hydroxy-3-cyclohexene-1-carboxylate, EC 2.2.1.9
   H + 2-Oxoglutarate + Isochorismate => CO2 + 2-Succinyl-5-enolpyruvyl-6-hydroxy-3-cyclohexene-1-carboxylate  (cytosol)

15. 2-succinyl-6-hydroxy-2,4-cyclohexadiene-1-carboxylate synthase, EC 4.2.99.20
   2-Succinyl-5-enolpyruvyl-6-hydroxy-3-cyclohexene-1-carboxylate => Pyruvate + SHCHC  (cytosol)

Genes: mmp1072, mmp1216, mmp1527, mmp0543, mmp1288, mmp1552, mmp0388, mmp0497